# Cardiolipin Biosynthesis CL(14:0/15:0/18:0/18:0) (SMP0096457, PW097480)

Organism: Drosophila melanogaster
Category: Metabolic

## Description
Cardiolipin (CL) is an important component of the inner mitochondrial membrane where it constitutes about 20% of the total lipid composition. It is essential for the optimal function of numerous enzymes that are involved in mitochondrial energy metabolism (Wikipedia). Cardiolipin biosynthesis occurs mainly in the mitochondria, but there also exists an alternative synthesis route for CDP-diacylglycerol that takes place in the endoplasmic reticulum. This second route may supplement this pathway. All membrane-localized enzymes are coloured dark green in the image. First, dihydroxyacetone phosphate (or glycerone phosphate) from glycolysis is used by the cytosolic enzyme glycerol-3-phosphate dehydrogenase [NAD(+)] to synthesize sn-glycerol 3-phosphate. Second, the mitochondrial outer membrane enzyme glycerol-3-phosphate acyltransferase esterifies an acyl-group to the sn-1 position of sn-glycerol 3-phosphate to form 1-acyl-sn-glycerol 3-phosphate (lysophosphatidic acid or LPA). Third, the enzyme 1-acyl-sn-glycerol-3-phosphate acyltransferase converts LPA into phosphatidic acid (PA or 1,2-diacyl-sn-glycerol 3-phosphate) by esterifying an acyl-group to the sn-2 position of the glycerol backbone. PA is then transferred to the inner mitochondrial membrane to continue cardiolipin synthesis. Fourth, magnesium-dependent phosphatidate cytidylyltransferase catalyzes the conversion of PA into CDP-diacylglycerol. Fifth, CDP-diacylglycerol--glycerol-3-phosphate 3-phosphatidyltransferase synthesizes phosphatidylglycerophosphate (PGP). Sixth, phosphatidylglycerophosphatase and protein-tyrosine phosphatase dephosphorylates PGP to form phosphatidylglycerol (PG). Last, cardiolipin synthase catalyzes the synthesis of cardiolipin by transferring a phosphatidyl group from a second CDP-diacylglycerol to PG. It requires a divalent metal cation cofactor.

## Steps
1. NADH + Dihydroxyacetone phosphate + Hydrogen Ion => NAD + Glycerol 3-phosphate; catalyst: Glycerol-3-phosphate dehydrogenase [NAD(+)], cytoplasmic (Gpdh)
2. Tetradecanoyl-CoA + Glycerol 3-phosphate => Coenzyme A + LPA(14:0/0:0); catalyst: BcDNA.GH07066 (mino)
3. Pentadecanoyl-CoA + LPA(14:0/0:0) => Coenzyme A + PA(14:0/15:0); catalyst: 1-acyl-sn-glycerol-3-phosphate acyltransferase (Agpat1)
4. Transport: PA(14:0/15:0) [Mitochondrial Outer Membrane] => PA(14:0/15:0) [Mitochondrial Inner Membrane]
5. Cytidine triphosphate + PA(14:0/15:0) => CDP-DG(14:0/15:0) + Pyrophosphate; catalyst: Phosphatidate cytidylyltransferase (CdsA-RA); EC 2.7.7.41
6. CDP-DG(14:0/15:0) + Glycerol 3-phosphate => Cytidine monophosphate + PGP(14:0/15:0); catalyst: CDP-diacylglycerol--glycerol-3-phosphate 3-phosphatidyltransferase (PL D); EC 2.7.8.5
7. Water + PGP(14:0/15:0) => PG(14:0/15:0) + Phosphate; catalyst: Phosphatidylglycerophosphatase and protein-tyrosine phosphatase 1 (PTPMT1)
8. PG(14:0/15:0) + CDP-DG(18:0/18:0) => Cytidine monophosphate + CL(14:0/15:0/18:0/18:0); catalyst: Probable cardiolipin synthase (CMP-forming) (CLS)

## Linked pathways
Glycolysis via Dihydroxyacetone phosphate

## Proteins
Phosphatidate cytidylyltransferase (CdsA-RA, B6IDT4); BcDNA.GH07066 (mino, Q9Y137); 1-acyl-sn-glycerol-3-phosphate acyltransferase (Agpat1, Q9VYJ4); Glycerol-3-phosphate dehydrogenase [NAD(+)], cytoplasmic (Gpdh, Q9VML0); CDP-diacylglycerol--glycerol-3-phosphate 3-phosphatidyltransferase (PL D, Q9VE36); Phosphatidylglycerophosphatase and protein-tyrosine phosphatase 1 (PTPMT1, Q9VCI6); Probable cardiolipin synthase (CMP-forming) (CLS, Q9VBN4)

## Metabolites
CDP-DG(14:0/15:0); CDP-DG(18:0/18:0); CL(14:0/15:0/18:0/18:0); Coenzyme A; Cytidine monophosphate; Cytidine triphosphate; Dihydroxyacetone phosphate; Glycerol 3-phosphate; Hydrogen Ion; LPA(14:0/0:0); NAD; NADH; PA(14:0/15:0); PG(14:0/15:0); PGP(14:0/15:0); Pentadecanoyl-CoA; Phosphate; Pyrophosphate; Tetradecanoyl-CoA; Water

## References
PMID 21676256, PMID 22409430